AGORA2 Lactobacillus rhamnosus LRHMDP3: Reactions with no subsystem
Organism: Lactobacillus rhamnosus LRHMDP3
4 reactions and 1 gene.

reaction | equation | compartment | EC | gene rule | PMID
R-6-Hydroxywarfarin Glucuronate beta-glucuronidase | R-6-Hydroxywarfarin Glucuronate + H2O → R-6-Hydroxywarfarin + D-glucuronate + 2 H+ | cytoplasm | - | 1203259.4.630_56.peg | -
R-7-Hydroxy Warfarin Glucuronate beta-glucuronidase | R-7-Hydroxy Warfarin Glucuronate + H2O → R-7-Hydroxywarfarin + D-glucuronate + 2 H+ | cytoplasm | - | 1203259.4.630_56.peg | -
R-8-Hydroxywarfarin Glucuronate beta-glucuronidase | R-8-Hydroxywarfarin Glucuronate + H2O → R-8-Hydroxywarfarin + D-glucuronate + 2 H+ | cytoplasm | - | 1203259.4.630_56.peg | -
bio1 | 0.0030965 10-Formyltetrahydrofolate + 0.0030965 2-Demethylmenaquinone 8 + 0.0030965 5-Methyltetrahydrofolate + 0.0030965 acyl carrier protein + 0.025011 Peptidoglycan polymer (n subunits) + 0.0030965 Adenosylcobalamin + 0.42793 L-alanine + 0.0030965 S-Adenosyl-L-methionine + 0.2467 L-arginine + 0.20083 L-asparagine + 0.20083 L-aspartate + 40.1102 ATP + 0.0030965 calcium(2+) + 0.0030965 Chloride + 0.010648 cardiolipin (tetraoctadecanoyl, n-C18:0) + 0.010648 cardiolipin (14-methyl-hexadecanoyl, anteiso-C17) + 0.010648 cardiolipin (15-methyl-hexadecanoyl, iso-C17) + 0.0030965 CoA + 0.0030965 Co2+ + 0.084104 CTP + 0.0030965 Cu2+ + 0.076147 L-cysteine + 0.017111 dATP + 0.014932 dCTP + 0.014932 dGTP + DNA replication + 0.017111 dTTP + 0.0030965 FAD + 0.0030965 Fe2+ + 0.0030965 Fe3+ + 0.21909 L-glutamine + 0.21909 L-glutamate + 0.50987 Glycine + 0.001806 glycerol teichoic acid (n=45), linked, unsubstituted + 0.001806 glycerol teichoic acid (n=45), linked, D-ala substituted + 0.001806 glycerol teichoic acid (n=45), linked, glucose substituted + 0.0030965 Reduced glutathione + 0.13541 GTP + 35.5403 H2O + 0.079264 L-histidine + 0.2418 L-isoleucine + 0.0030965 potassium + 0.37539 L-leucine + 0.28544 L-lysine + 0.1278 L-methionine + 0.0030965 magnesium + 0.0030965 Mn2+ + 0.0030965 Menaquinone 8 + 0.0030965 NAD+ + 0.0030965 NADP+ + 0.010648 phosphatidylethanolamine (dioctadecanoyl, n-C18:0) + 0.010648 Phosphatidylethanolamine (14-methyl-hexadecanoyl, anteiso-C17) + 0.010648 Phosphatidylethanolamine (15-methyl-hexadecanoyl, iso-C17) + 0.010648 Phosphatidylglycerol (dioctadecanoyl, n-C18:0) + 0.010648 Phosphatidylglycerol (14-methyl-hexadecanoyl, anteiso-C17) + 0.010648 Phosphatidylglycerol (15-methyl-hexadecanoyl, iso-C17) + 0.15452 L-phenylalanine + 0.0030965 Protoheme + 0.18435 L-proline + Protein biosynthesis + 0.0030965 Putrescine + 0.0030965 Pyridoxal 5-phosphate + 0.0030965 Ubiquinone-8 + 0.0030965 Riboflavin + RNA transcription + 0.17946 L-serine + 0.0030965 Siroheme + 0.0030965 sulfate + 0.0030965 Spermidine + 0.001885 minor teichoic acid (acetylgalactosamine glucose phosphate, n=30) + 0.001806 teichuronic acid (GlcA + GalNac, 45 repeating unit) + 0.0030965 5,6,7,8-Tetrahydrofolate + 0.0030965 Thiamine diphosphate + 0.21107 L-threonine + 0.047202 L-tryptophan + 0.12068 L-tyrosine + 0.025011 Undecaprenyl diphosphate + 0.001806 UDP-D-glucuronate + 0.090832 UTP + 0.35223 L-valine + 0.0030965 Zinc → 0.025011 Peptidoglycan polymer (n-1 subunits) + 40 ADP + 0.0030965 apoprotein + Produced biomass + 0.0030965 Cobinamide + 0.0030965 5,6-Dimethylbenzimidazole + 40 H+ + 39.9969 phosphate + 0.4846 Diphosphate | cytoplasm | - | - | -